MCF7_ecModel_deletions_AcCoA (SysBioChalmers/EnzymeConstrained_humanModels): Reactions with no subsystem (part 30 of 33)
Organism: Homo sapiens
8118 reactions and 1753 genes.

reaction | equation | compartment | EC | gene rule | PMID
(No2) | 1.87688e-05 prot_P55084 [extracellular] + pmet_HMR_3279 [mitochondria] => acetyl-CoA [mitochondria] + cis,cis-palmito-7,10-dienoyl-CoA [mitochondria] | several | - | HADHB | -
(No3) | 1.87688e-05 prot_P42765 [extracellular] + pmet_HMR_3279 [mitochondria] => acetyl-CoA [mitochondria] + cis,cis-palmito-7,10-dienoyl-CoA [mitochondria] | several | - | ACAA2 | -
(No2) | 1.44676e-05 prot_P11310 [extracellular] + pmet_HMR_3280 [mitochondria] => FADH2 [mitochondria] + trans,cis,cis-2,7,10-hexadecatrienoyl-CoA [mitochondria] | several | - | ACADM | -
(No3) | 2.86369e-08 prot_Q9H845 [extracellular] + pmet_HMR_3280 [mitochondria] => FADH2 [mitochondria] + trans,cis,cis-2,7,10-hexadecatrienoyl-CoA [mitochondria] | several | - | ACAD9 | -
(No1) | 2.38368e-06 prot_P40939 [extracellular] + pmet_HMR_3281 [mitochondria] => (3S)-3-hydroxy-cis,cis-palmito-7,10-dienoyl-CoA [mitochondria] | several | - | HADHA | -
(No2) | 4.90167e-08 prot_P30084 [extracellular] + pmet_HMR_3281 [mitochondria] => (3S)-3-hydroxy-cis,cis-palmito-7,10-dienoyl-CoA [mitochondria] | several | - | ECHS1 | -
(No1) | 1.52877e-07 prot_Q99714 [extracellular] + pmet_HMR_3282 [mitochondria] => 3-oxo-cis,cis-7,10-hexadecadienoyl-CoA [mitochondria] + H+ [mitochondria] + NADH [mitochondria] | several | - | HSD17B10 | -
(No2) | 2.38368e-06 prot_P40939 [extracellular] + pmet_HMR_3282 [mitochondria] => 3-oxo-cis,cis-7,10-hexadecadienoyl-CoA [mitochondria] + H+ [mitochondria] + NADH [mitochondria] | several | - | HADHA | -
(No3) | 1.52877e-07 prot_Q16836 [extracellular] + pmet_HMR_3282 [mitochondria] => 3-oxo-cis,cis-7,10-hexadecadienoyl-CoA [mitochondria] + H+ [mitochondria] + NADH [mitochondria] | several | - | HADH | -
(No1) | 2.38368e-06 prot_P40939 [extracellular] + pmet_HMR_3283 [mitochondria] => acetyl-CoA [mitochondria] + cis,cis-myristo-5,8-dienoyl-CoA [mitochondria] | several | - | HADHA | -
(No2) | 1.87688e-05 prot_P55084 [extracellular] + pmet_HMR_3283 [mitochondria] => acetyl-CoA [mitochondria] + cis,cis-myristo-5,8-dienoyl-CoA [mitochondria] | several | - | HADHB | -
(No3) | 1.87688e-05 prot_P42765 [extracellular] + pmet_HMR_3283 [mitochondria] => acetyl-CoA [mitochondria] + cis,cis-myristo-5,8-dienoyl-CoA [mitochondria] | several | - | ACAA2 | -
(No1) | 6.82501e-06 prot_P49748 [extracellular] + pmet_HMR_3284 [mitochondria] => FADH2 [mitochondria] + trans-2-cis,cis-5,8-tetradecatrienoyl-CoA [mitochondria] | several | - | ACADVL | -
(No2) | 1.44676e-05 prot_P11310 [extracellular] + pmet_HMR_3284 [mitochondria] => FADH2 [mitochondria] + trans-2-cis,cis-5,8-tetradecatrienoyl-CoA [mitochondria] | several | - | ACADM | -
(No3) | 2.86369e-08 prot_Q9H845 [extracellular] + pmet_HMR_3284 [mitochondria] => FADH2 [mitochondria] + trans-2-cis,cis-5,8-tetradecatrienoyl-CoA [mitochondria] | several | - | ACAD9 | -
(No1) | 2.38368e-06 prot_P40939 [extracellular] + pmet_HMR_3285 [mitochondria] => 3(S)-hydroxy-(5Z,8Z)-tetradecadienoyl-CoA [mitochondria] | several | - | HADHA | -
(No2) | 4.90167e-08 prot_P30084 [extracellular] + pmet_HMR_3285 [mitochondria] => 3(S)-hydroxy-(5Z,8Z)-tetradecadienoyl-CoA [mitochondria] | several | - | ECHS1 | -
(No1) | 1.52877e-07 prot_Q99714 [extracellular] + pmet_HMR_3286 [mitochondria] => 3-oxo-cis,cis-5,8-tetradecadienoyl-CoA [mitochondria] + H+ [mitochondria] + NADH [mitochondria] | several | - | HSD17B10 | -
(No2) | 2.38368e-06 prot_P40939 [extracellular] + pmet_HMR_3286 [mitochondria] => 3-oxo-cis,cis-5,8-tetradecadienoyl-CoA [mitochondria] + H+ [mitochondria] + NADH [mitochondria] | several | - | HADHA | -
(No3) | 1.52877e-07 prot_Q16836 [extracellular] + pmet_HMR_3286 [mitochondria] => 3-oxo-cis,cis-5,8-tetradecadienoyl-CoA [mitochondria] + H+ [mitochondria] + NADH [mitochondria] | several | - | HADH | -
(No1) | 2.38368e-06 prot_P40939 [extracellular] + pmet_HMR_3287 [mitochondria] => acetyl-CoA [mitochondria] + cis,cis-3,6-dodecadienoyl-CoA [mitochondria] | several | - | HADHA | -
(No2) | 1.87688e-05 prot_P55084 [extracellular] + pmet_HMR_3287 [mitochondria] => acetyl-CoA [mitochondria] + cis,cis-3,6-dodecadienoyl-CoA [mitochondria] | several | - | HADHB | -
(No3) | 1.87688e-05 prot_P42765 [extracellular] + pmet_HMR_3287 [mitochondria] => acetyl-CoA [mitochondria] + cis,cis-3,6-dodecadienoyl-CoA [mitochondria] | several | - | ACAA2 | -
(No1) | 2.38368e-06 prot_P40939 [extracellular] + pmet_HMR_3290 [mitochondria] => (3S)-3-hydroxydodec-cis-6-enoyl-CoA [mitochondria] | several | - | HADHA | -
(No2) | 4.90167e-08 prot_P30084 [extracellular] + pmet_HMR_3290 [mitochondria] => (3S)-3-hydroxydodec-cis-6-enoyl-CoA [mitochondria] | several | - | ECHS1 | -
(No1) | 1.52877e-07 prot_Q99714 [extracellular] + pmet_HMR_3292 [mitochondria] => 3-oxolaur-6-cis-enoyl-CoA [mitochondria] + H+ [mitochondria] + NADH [mitochondria] | several | - | HSD17B10 | -
(No2) | 2.38368e-06 prot_P40939 [extracellular] + pmet_HMR_3292 [mitochondria] => 3-oxolaur-6-cis-enoyl-CoA [mitochondria] + H+ [mitochondria] + NADH [mitochondria] | several | - | HADHA | -
(No3) | 1.52877e-07 prot_Q16836 [extracellular] + pmet_HMR_3292 [mitochondria] => 3-oxolaur-6-cis-enoyl-CoA [mitochondria] + H+ [mitochondria] + NADH [mitochondria] | several | - | HADH | -
(No1) | 2.38368e-06 prot_P40939 [extracellular] + pmet_HMR_3293 [mitochondria] => 4-cis-decenoyl-CoA [mitochondria] + acetyl-CoA [mitochondria] | several | - | HADHA | -
(No2) | 1.87688e-05 prot_P55084 [extracellular] + pmet_HMR_3293 [mitochondria] => 4-cis-decenoyl-CoA [mitochondria] + acetyl-CoA [mitochondria] | several | - | HADHB | -
(No3) | 1.87688e-05 prot_P42765 [extracellular] + pmet_HMR_3293 [mitochondria] => 4-cis-decenoyl-CoA [mitochondria] + acetyl-CoA [mitochondria] | several | - | ACAA2 | -
(No1) | 6.82501e-06 prot_P49748 [extracellular] + pmet_HMR_3294 [mitochondria] => 2-trans-4-cis-decadienoyl-CoA [mitochondria] + FADH2 [mitochondria] | several | - | ACADVL | -
(No2) | 1.44676e-05 prot_P11310 [extracellular] + pmet_HMR_3294 [mitochondria] => 2-trans-4-cis-decadienoyl-CoA [mitochondria] + FADH2 [mitochondria] | several | - | ACADM | -
(No3) | 2.86369e-08 prot_Q9H845 [extracellular] + pmet_HMR_3294 [mitochondria] => 2-trans-4-cis-decadienoyl-CoA [mitochondria] + FADH2 [mitochondria] | several | - | ACAD9 | -
(No1) | 1.52877e-07 prot_Q99714 [extracellular] + pmet_HMR_1651 [mitochondria] => 3alpha,7alpha,12alpha-trihydroxy-5beta-24-oxocholestanoyl-CoA [mitochondria] + H+ [mitochondria] + NADH [mitochondria] | several | - | HSD17B10 | -
(No2) | 2.38368e-06 prot_P40939 [extracellular] + pmet_HMR_1651 [mitochondria] => 3alpha,7alpha,12alpha-trihydroxy-5beta-24-oxocholestanoyl-CoA [mitochondria] + H+ [mitochondria] + NADH [mitochondria] | several | - | HADHA | -
(No3) | 1.52877e-07 prot_Q16836 [extracellular] + pmet_HMR_1651 [mitochondria] => 3alpha,7alpha,12alpha-trihydroxy-5beta-24-oxocholestanoyl-CoA [mitochondria] + H+ [mitochondria] + NADH [mitochondria] | several | - | HADH | -
(No1) | 0.0030259 prot_Q9HCL2 [extracellular] + pmet_HMR_0536 [cytosol] => 1-acylglycerol-3P-dihomo-gamma [cytosol] + CoA [cytosol] | several | - | GPAM | -
(No2) | 0.0030259 prot_Q53EU6 [extracellular] + pmet_HMR_0536 [cytosol] => 1-acylglycerol-3P-dihomo-gamma [cytosol] + CoA [cytosol] | several | - | GPAT3 | -
(No3) | 0.0030259 prot_Q86UL3 [extracellular] + pmet_HMR_0536 [cytosol] => 1-acylglycerol-3P-dihomo-gamma [cytosol] + CoA [cytosol] | several | - | GPAT4 | -
(No1) | 0.0030259 prot_Q9HCL2 [extracellular] + pmet_HMR_0537 [cytosol] => 1-acylglycerol-3P-arach [cytosol] + CoA [cytosol] | several | - | GPAM | -
(No2) | 0.0030259 prot_Q53EU6 [extracellular] + pmet_HMR_0537 [cytosol] => 1-acylglycerol-3P-arach [cytosol] + CoA [cytosol] | several | - | GPAT3 | -
(No3) | 0.0030259 prot_Q86UL3 [extracellular] + pmet_HMR_0537 [cytosol] => 1-acylglycerol-3P-arach [cytosol] + CoA [cytosol] | several | - | GPAT4 | -
(No1) | 0.0030259 prot_Q9HCL2 [extracellular] + pmet_HMR_0538 [cytosol] => 1-acylglycerol-3P-7,10,13,16-docosa [cytosol] + CoA [cytosol] | several | - | GPAM | -
(No2) | 0.0030259 prot_Q53EU6 [extracellular] + pmet_HMR_0538 [cytosol] => 1-acylglycerol-3P-7,10,13,16-docosa [cytosol] + CoA [cytosol] | several | - | GPAT3 | -
(No3) | 0.0030259 prot_Q86UL3 [extracellular] + pmet_HMR_0538 [cytosol] => 1-acylglycerol-3P-7,10,13,16-docosa [cytosol] + CoA [cytosol] | several | - | GPAT4 | -
(No1) | 0.0030259 prot_Q9HCL2 [extracellular] + pmet_HMR_0539 [cytosol] => 1-acylglycerol-3P-9,12,15,18-tetraco [cytosol] + CoA [cytosol] | several | - | GPAM | -
(No2) | 0.0030259 prot_Q53EU6 [extracellular] + pmet_HMR_0539 [cytosol] => 1-acylglycerol-3P-9,12,15,18-tetraco [cytosol] + CoA [cytosol] | several | - | GPAT3 | -
(No3) | 0.0030259 prot_Q86UL3 [extracellular] + pmet_HMR_0539 [cytosol] => 1-acylglycerol-3P-9,12,15,18-tetraco [cytosol] + CoA [cytosol] | several | - | GPAT4 | -
(No1) | 0.0030259 prot_Q9HCL2 [extracellular] + pmet_HMR_0540 [cytosol] => 1-acylglycerol-3P-6,9,12,15,18-tetraco [cytosol] + CoA [cytosol] | several | - | GPAM | -
(No2) | 0.0030259 prot_Q53EU6 [extracellular] + pmet_HMR_0540 [cytosol] => 1-acylglycerol-3P-6,9,12,15,18-tetraco [cytosol] + CoA [cytosol] | several | - | GPAT3 | -
(No3) | 0.0030259 prot_Q86UL3 [extracellular] + pmet_HMR_0540 [cytosol] => 1-acylglycerol-3P-6,9,12,15,18-tetraco [cytosol] + CoA [cytosol] | several | - | GPAT4 | -
(No1) | 0.0030259 prot_Q9HCL2 [extracellular] + pmet_HMR_0541 [cytosol] => 1-acylglycerol-3P-4,7,10,13,16-docosa [cytosol] + CoA [cytosol] | several | - | GPAM | -
(No2) | 0.0030259 prot_Q53EU6 [extracellular] + pmet_HMR_0541 [cytosol] => 1-acylglycerol-3P-4,7,10,13,16-docosa [cytosol] + CoA [cytosol] | several | - | GPAT3 | -
(No3) | 0.0030259 prot_Q86UL3 [extracellular] + pmet_HMR_0541 [cytosol] => 1-acylglycerol-3P-4,7,10,13,16-docosa [cytosol] + CoA [cytosol] | several | - | GPAT4 | -
(No1) | 0.0030259 prot_Q9HCL2 [extracellular] + pmet_HMR_0542 [cytosol] => 1-acylglycerol-3P-11,14-eicosa [cytosol] + CoA [cytosol] | several | - | GPAM | -
(No2) | 0.0030259 prot_Q53EU6 [extracellular] + pmet_HMR_0542 [cytosol] => 1-acylglycerol-3P-11,14-eicosa [cytosol] + CoA [cytosol] | several | - | GPAT3 | -
(No3) | 0.0030259 prot_Q86UL3 [extracellular] + pmet_HMR_0542 [cytosol] => 1-acylglycerol-3P-11,14-eicosa [cytosol] + CoA [cytosol] | several | - | GPAT4 | -
(No1) | 0.0030259 prot_Q9HCL2 [extracellular] + pmet_HMR_0543 [cytosol] => 1-acylglycerol-3P-13,16-docosa [cytosol] + CoA [cytosol] | several | - | GPAM | -
(No2) | 0.0030259 prot_Q53EU6 [extracellular] + pmet_HMR_0543 [cytosol] => 1-acylglycerol-3P-13,16-docosa [cytosol] + CoA [cytosol] | several | - | GPAT3 | -
(No3) | 0.0030259 prot_Q86UL3 [extracellular] + pmet_HMR_0543 [cytosol] => 1-acylglycerol-3P-13,16-docosa [cytosol] + CoA [cytosol] | several | - | GPAT4 | -
(No1) | 0.0030259 prot_Q9HCL2 [extracellular] + pmet_HMR_0544 [cytosol] => 1-acylglycerol-3P-10,13,16-docosa [cytosol] + CoA [cytosol] | several | - | GPAM | -
(No2) | 0.0030259 prot_Q53EU6 [extracellular] + pmet_HMR_0544 [cytosol] => 1-acylglycerol-3P-10,13,16-docosa [cytosol] + CoA [cytosol] | several | - | GPAT3 | -
(No3) | 0.0030259 prot_Q86UL3 [extracellular] + pmet_HMR_0544 [cytosol] => 1-acylglycerol-3P-10,13,16-docosa [cytosol] + CoA [cytosol] | several | - | GPAT4 | -
(No1) | 0.0030259 prot_Q9HCL2 [extracellular] + pmet_HMR_0579 [mitochondria] => 1-acylglycerol-3P-CL pool [mitochondria] + CoA [mitochondria] | several | - | GPAM | -
(No2) | 0.0030259 prot_Q53EU6 [extracellular] + pmet_HMR_0579 [mitochondria] => 1-acylglycerol-3P-CL pool [mitochondria] + CoA [mitochondria] | several | - | GPAT3 | -
(No3) | 0.0030259 prot_Q86UL3 [extracellular] + pmet_HMR_0579 [mitochondria] => 1-acylglycerol-3P-CL pool [mitochondria] + CoA [mitochondria] | several | - | GPAT4 | -
(No7) | 1.44676e-05 prot_P11310 [extracellular] + pmet_HMR_0030 [cytosol] => activation-ppara [nucleus] | several | - | ACADM | -
(No13) | 0.000231481 prot_P33121 [extracellular] + pmet_HMR_0030 [cytosol] => activation-ppara [nucleus] | several | - | ACSL1 | -
(No2) | 0.00957854 prot_O14975 [extracellular] + pmet_HMR_1627 [cytosol] => 25(R)THCA-CoA [cytosol] + AMP [cytosol] + PPi [cytosol] | several | - | SLC27A2 | -
(No1) | 1.87688e-05 prot_P09110 [extracellular] + pmet_HMR_1653 [mitochondria] => choloyl-CoA [mitochondria] + propanoyl-CoA [mitochondria] | several | - | ACAA1 | -
(No2) | 0.000231481 prot_O14975 [extracellular] + pmet_HMR_1665 [peroxisome] => cholate [cytosol] | several | - | SLC27A2 | -
(No2) | 0.000231481 prot_O14975 [extracellular] + pmet_HMR_1666 [mitochondria] => cholate [cytosol] | several | - | SLC27A2 | -
(No1) | 8.41751e-07 prot_O00154 [extracellular] + pmet_HMR_1718 [cytosol] => chenodiol [cytosol] + CoA [cytosol] | several | - | ACOT7 | -
(No2) | 8.41751e-07 prot_P49753 [extracellular] + pmet_HMR_1718 [cytosol] => chenodiol [cytosol] + CoA [cytosol] | several | - | ACOT2 | -
(No3) | 8.41751e-07 prot_Q8N9L9 [extracellular] + pmet_HMR_1718 [cytosol] => chenodiol [cytosol] + CoA [cytosol] | several | - | ACOT4 | -
(No4) | 8.41751e-07 prot_Q86TX2 [extracellular] + pmet_HMR_1718 [cytosol] => chenodiol [cytosol] + CoA [cytosol] | several | - | ACOT1 | -
(No2) | 0.000231481 prot_O14975 [extracellular] + pmet_HMR_1726 [cytosol] => ATP [cytosol] + chenodiol [cytosol] + CoA [cytosol] | several | - | SLC27A2 | -
(No1) | 8.41751e-07 prot_O00154 [extracellular] + pmet_HMR_3799 [mitochondria] => CoA [mitochondria] + propanoate [mitochondria] | several | - | ACOT7 | -
(No2) | 8.41751e-07 prot_P49753 [extracellular] + pmet_HMR_3799 [mitochondria] => CoA [mitochondria] + propanoate [mitochondria] | several | - | ACOT2 | -
(No3) | 8.41751e-07 prot_Q8N9L9 [extracellular] + pmet_HMR_3799 [mitochondria] => CoA [mitochondria] + propanoate [mitochondria] | several | - | ACOT4 | -
(No4) | 8.41751e-07 prot_Q86TX2 [extracellular] + pmet_HMR_3799 [mitochondria] => CoA [mitochondria] + propanoate [mitochondria] | several | - | ACOT1 | -
(No1) | 1.87688e-05 prot_P09110 [extracellular] + pmet_HMR_6432 [mitochondria] => 11-carboxy-alpha-tocotrienol [mitochondria] + AMP [mitochondria] + H2O2 [mitochondria] + NADH [mitochondria] + PPi [mitochondria] + propanoyl-CoA [mitochondria] | several | - | ACAA1 | -
(No2) | 1.52877e-07 prot_Q99714 [extracellular] + pmet_HMR_6432 [mitochondria] => 11-carboxy-alpha-tocotrienol [mitochondria] + AMP [mitochondria] + H2O2 [mitochondria] + NADH [mitochondria] + PPi [mitochondria] + propanoyl-CoA [mitochondria] | several | - | HSD17B10 | -
(No3) | 2.38368e-06 prot_P40939 [extracellular] + pmet_HMR_6432 [mitochondria] => 11-carboxy-alpha-tocotrienol [mitochondria] + AMP [mitochondria] + H2O2 [mitochondria] + NADH [mitochondria] + PPi [mitochondria] + propanoyl-CoA [mitochondria] | several | - | HADHA | -
(No5) | 8.41751e-07 prot_O00154 [extracellular] + pmet_HMR_6432 [mitochondria] => 11-carboxy-alpha-tocotrienol [mitochondria] + AMP [mitochondria] + H2O2 [mitochondria] + NADH [mitochondria] + PPi [mitochondria] + propanoyl-CoA [mitochondria] | several | - | ACOT7 | -
(No7) | 8.41751e-07 prot_P49753 [extracellular] + pmet_HMR_6432 [mitochondria] => 11-carboxy-alpha-tocotrienol [mitochondria] + AMP [mitochondria] + H2O2 [mitochondria] + NADH [mitochondria] + PPi [mitochondria] + propanoyl-CoA [mitochondria] | several | - | ACOT2 | -
(No8) | 4.90167e-08 prot_P30084 [extracellular] + pmet_HMR_6432 [mitochondria] => 11-carboxy-alpha-tocotrienol [mitochondria] + AMP [mitochondria] + H2O2 [mitochondria] + NADH [mitochondria] + PPi [mitochondria] + propanoyl-CoA [mitochondria] | several | - | ECHS1 | -
(No11) | 1.87688e-05 prot_P55084 [extracellular] + pmet_HMR_6432 [mitochondria] => 11-carboxy-alpha-tocotrienol [mitochondria] + AMP [mitochondria] + H2O2 [mitochondria] + NADH [mitochondria] + PPi [mitochondria] + propanoyl-CoA [mitochondria] | several | - | HADHB | -
(No12) | 1.52877e-07 prot_Q16836 [extracellular] + pmet_HMR_6432 [mitochondria] => 11-carboxy-alpha-tocotrienol [mitochondria] + AMP [mitochondria] + H2O2 [mitochondria] + NADH [mitochondria] + PPi [mitochondria] + propanoyl-CoA [mitochondria] | several | - | HADH | -
(No13) | 0.00957854 prot_O14975 [extracellular] + pmet_HMR_6432 [mitochondria] => 11-carboxy-alpha-tocotrienol [mitochondria] + AMP [mitochondria] + H2O2 [mitochondria] + NADH [mitochondria] + PPi [mitochondria] + propanoyl-CoA [mitochondria] | several | - | SLC27A2 | -
(No19) | 1.87688e-05 prot_P42765 [extracellular] + pmet_HMR_6432 [mitochondria] => 11-carboxy-alpha-tocotrienol [mitochondria] + AMP [mitochondria] + H2O2 [mitochondria] + NADH [mitochondria] + PPi [mitochondria] + propanoyl-CoA [mitochondria] | several | - | ACAA2 | -
(No21) | 8.41751e-07 prot_Q8N9L9 [extracellular] + pmet_HMR_6432 [mitochondria] => 11-carboxy-alpha-tocotrienol [mitochondria] + AMP [mitochondria] + H2O2 [mitochondria] + NADH [mitochondria] + PPi [mitochondria] + propanoyl-CoA [mitochondria] | several | - | ACOT4 | -
(No22) | 8.41751e-07 prot_Q86TX2 [extracellular] + pmet_HMR_6432 [mitochondria] => 11-carboxy-alpha-tocotrienol [mitochondria] + AMP [mitochondria] + H2O2 [mitochondria] + NADH [mitochondria] + PPi [mitochondria] + propanoyl-CoA [mitochondria] | several | - | ACOT1 | -
(No1) | 1.87688e-05 prot_P09110 [extracellular] + pmet_HMR_6433 [mitochondria] => 9-carboxy-alpha-tocotrienol [mitochondria] + acetyl-CoA [mitochondria] + AMP [mitochondria] + H2O2 [mitochondria] + NADH [mitochondria] + PPi [mitochondria] | several | - | ACAA1 | -
(No2) | 1.52877e-07 prot_Q99714 [extracellular] + pmet_HMR_6433 [mitochondria] => 9-carboxy-alpha-tocotrienol [mitochondria] + acetyl-CoA [mitochondria] + AMP [mitochondria] + H2O2 [mitochondria] + NADH [mitochondria] + PPi [mitochondria] | several | - | HSD17B10 | -
(No3) | 2.38368e-06 prot_P40939 [extracellular] + pmet_HMR_6433 [mitochondria] => 9-carboxy-alpha-tocotrienol [mitochondria] + acetyl-CoA [mitochondria] + AMP [mitochondria] + H2O2 [mitochondria] + NADH [mitochondria] + PPi [mitochondria] | several | - | HADHA | -
(No5) | 8.41751e-07 prot_O00154 [extracellular] + pmet_HMR_6433 [mitochondria] => 9-carboxy-alpha-tocotrienol [mitochondria] + acetyl-CoA [mitochondria] + AMP [mitochondria] + H2O2 [mitochondria] + NADH [mitochondria] + PPi [mitochondria] | several | - | ACOT7 | -
(No8) | 8.41751e-07 prot_P49753 [extracellular] + pmet_HMR_6433 [mitochondria] => 9-carboxy-alpha-tocotrienol [mitochondria] + acetyl-CoA [mitochondria] + AMP [mitochondria] + H2O2 [mitochondria] + NADH [mitochondria] + PPi [mitochondria] | several | - | ACOT2 | -
(No9) | 4.90167e-08 prot_P30084 [extracellular] + pmet_HMR_6433 [mitochondria] => 9-carboxy-alpha-tocotrienol [mitochondria] + acetyl-CoA [mitochondria] + AMP [mitochondria] + H2O2 [mitochondria] + NADH [mitochondria] + PPi [mitochondria] | several | - | ECHS1 | -
(No12) | 1.87688e-05 prot_P55084 [extracellular] + pmet_HMR_6433 [mitochondria] => 9-carboxy-alpha-tocotrienol [mitochondria] + acetyl-CoA [mitochondria] + AMP [mitochondria] + H2O2 [mitochondria] + NADH [mitochondria] + PPi [mitochondria] | several | - | HADHB | -
(No13) | 1.52877e-07 prot_Q16836 [extracellular] + pmet_HMR_6433 [mitochondria] => 9-carboxy-alpha-tocotrienol [mitochondria] + acetyl-CoA [mitochondria] + AMP [mitochondria] + H2O2 [mitochondria] + NADH [mitochondria] + PPi [mitochondria] | several | - | HADH | -
(No14) | 0.00957854 prot_O14975 [extracellular] + pmet_HMR_6433 [mitochondria] => 9-carboxy-alpha-tocotrienol [mitochondria] + acetyl-CoA [mitochondria] + AMP [mitochondria] + H2O2 [mitochondria] + NADH [mitochondria] + PPi [mitochondria] | several | - | SLC27A2 | -
(No20) | 1.87688e-05 prot_P42765 [extracellular] + pmet_HMR_6433 [mitochondria] => 9-carboxy-alpha-tocotrienol [mitochondria] + acetyl-CoA [mitochondria] + AMP [mitochondria] + H2O2 [mitochondria] + NADH [mitochondria] + PPi [mitochondria] | several | - | ACAA2 | -
(No23) | 8.41751e-07 prot_Q8N9L9 [extracellular] + pmet_HMR_6433 [mitochondria] => 9-carboxy-alpha-tocotrienol [mitochondria] + acetyl-CoA [mitochondria] + AMP [mitochondria] + H2O2 [mitochondria] + NADH [mitochondria] + PPi [mitochondria] | several | - | ACOT4 | -
(No24) | 8.41751e-07 prot_Q86TX2 [extracellular] + pmet_HMR_6433 [mitochondria] => 9-carboxy-alpha-tocotrienol [mitochondria] + acetyl-CoA [mitochondria] + AMP [mitochondria] + H2O2 [mitochondria] + NADH [mitochondria] + PPi [mitochondria] | several | - | ACOT1 | -
(No1) | 1.87688e-05 prot_P09110 [extracellular] + pmet_HMR_6435 [mitochondria] => 5-carboxy-alpha-chromanol [mitochondria] + acetyl-CoA [mitochondria] + AMP [mitochondria] + H2O2 [mitochondria] + NADH [mitochondria] + PPi [mitochondria] | several | - | ACAA1 | -
(No2) | 1.52877e-07 prot_Q99714 [extracellular] + pmet_HMR_6435 [mitochondria] => 5-carboxy-alpha-chromanol [mitochondria] + acetyl-CoA [mitochondria] + AMP [mitochondria] + H2O2 [mitochondria] + NADH [mitochondria] + PPi [mitochondria] | several | - | HSD17B10 | -
(No3) | 2.38368e-06 prot_P40939 [extracellular] + pmet_HMR_6435 [mitochondria] => 5-carboxy-alpha-chromanol [mitochondria] + acetyl-CoA [mitochondria] + AMP [mitochondria] + H2O2 [mitochondria] + NADH [mitochondria] + PPi [mitochondria] | several | - | HADHA | -
(No5) | 8.41751e-07 prot_O00154 [extracellular] + pmet_HMR_6435 [mitochondria] => 5-carboxy-alpha-chromanol [mitochondria] + acetyl-CoA [mitochondria] + AMP [mitochondria] + H2O2 [mitochondria] + NADH [mitochondria] + PPi [mitochondria] | several | - | ACOT7 | -
(No8) | 8.41751e-07 prot_P49753 [extracellular] + pmet_HMR_6435 [mitochondria] => 5-carboxy-alpha-chromanol [mitochondria] + acetyl-CoA [mitochondria] + AMP [mitochondria] + H2O2 [mitochondria] + NADH [mitochondria] + PPi [mitochondria] | several | - | ACOT2 | -
(No9) | 4.90167e-08 prot_P30084 [extracellular] + pmet_HMR_6435 [mitochondria] => 5-carboxy-alpha-chromanol [mitochondria] + acetyl-CoA [mitochondria] + AMP [mitochondria] + H2O2 [mitochondria] + NADH [mitochondria] + PPi [mitochondria] | several | - | ECHS1 | -
(No12) | 1.87688e-05 prot_P55084 [extracellular] + pmet_HMR_6435 [mitochondria] => 5-carboxy-alpha-chromanol [mitochondria] + acetyl-CoA [mitochondria] + AMP [mitochondria] + H2O2 [mitochondria] + NADH [mitochondria] + PPi [mitochondria] | several | - | HADHB | -
(No13) | 1.52877e-07 prot_Q16836 [extracellular] + pmet_HMR_6435 [mitochondria] => 5-carboxy-alpha-chromanol [mitochondria] + acetyl-CoA [mitochondria] + AMP [mitochondria] + H2O2 [mitochondria] + NADH [mitochondria] + PPi [mitochondria] | several | - | HADH | -
(No14) | 0.00957854 prot_O14975 [extracellular] + pmet_HMR_6435 [mitochondria] => 5-carboxy-alpha-chromanol [mitochondria] + acetyl-CoA [mitochondria] + AMP [mitochondria] + H2O2 [mitochondria] + NADH [mitochondria] + PPi [mitochondria] | several | - | SLC27A2 | -
(No20) | 1.87688e-05 prot_P42765 [extracellular] + pmet_HMR_6435 [mitochondria] => 5-carboxy-alpha-chromanol [mitochondria] + acetyl-CoA [mitochondria] + AMP [mitochondria] + H2O2 [mitochondria] + NADH [mitochondria] + PPi [mitochondria] | several | - | ACAA2 | -
(No23) | 8.41751e-07 prot_Q8N9L9 [extracellular] + pmet_HMR_6435 [mitochondria] => 5-carboxy-alpha-chromanol [mitochondria] + acetyl-CoA [mitochondria] + AMP [mitochondria] + H2O2 [mitochondria] + NADH [mitochondria] + PPi [mitochondria] | several | - | ACOT4 | -
(No24) | 8.41751e-07 prot_Q86TX2 [extracellular] + pmet_HMR_6435 [mitochondria] => 5-carboxy-alpha-chromanol [mitochondria] + acetyl-CoA [mitochondria] + AMP [mitochondria] + H2O2 [mitochondria] + NADH [mitochondria] + PPi [mitochondria] | several | - | ACOT1 | -
(No1) | 1.87688e-05 prot_P09110 [extracellular] + pmet_HMR_6436 [mitochondria] => 3-carboxy-alpha-chromanol [mitochondria] + AMP [mitochondria] + H2O2 [mitochondria] + NADH [mitochondria] + PPi [mitochondria] + propanoyl-CoA [mitochondria] | several | - | ACAA1 | -
(No2) | 1.52877e-07 prot_Q99714 [extracellular] + pmet_HMR_6436 [mitochondria] => 3-carboxy-alpha-chromanol [mitochondria] + AMP [mitochondria] + H2O2 [mitochondria] + NADH [mitochondria] + PPi [mitochondria] + propanoyl-CoA [mitochondria] | several | - | HSD17B10 | -
(No3) | 2.38368e-06 prot_P40939 [extracellular] + pmet_HMR_6436 [mitochondria] => 3-carboxy-alpha-chromanol [mitochondria] + AMP [mitochondria] + H2O2 [mitochondria] + NADH [mitochondria] + PPi [mitochondria] + propanoyl-CoA [mitochondria] | several | - | HADHA | -
(No5) | 8.41751e-07 prot_O00154 [extracellular] + pmet_HMR_6436 [mitochondria] => 3-carboxy-alpha-chromanol [mitochondria] + AMP [mitochondria] + H2O2 [mitochondria] + NADH [mitochondria] + PPi [mitochondria] + propanoyl-CoA [mitochondria] | several | - | ACOT7 | -
(No7) | 8.41751e-07 prot_P49753 [extracellular] + pmet_HMR_6436 [mitochondria] => 3-carboxy-alpha-chromanol [mitochondria] + AMP [mitochondria] + H2O2 [mitochondria] + NADH [mitochondria] + PPi [mitochondria] + propanoyl-CoA [mitochondria] | several | - | ACOT2 | -
(No8) | 4.90167e-08 prot_P30084 [extracellular] + pmet_HMR_6436 [mitochondria] => 3-carboxy-alpha-chromanol [mitochondria] + AMP [mitochondria] + H2O2 [mitochondria] + NADH [mitochondria] + PPi [mitochondria] + propanoyl-CoA [mitochondria] | several | - | ECHS1 | -
(No11) | 1.87688e-05 prot_P55084 [extracellular] + pmet_HMR_6436 [mitochondria] => 3-carboxy-alpha-chromanol [mitochondria] + AMP [mitochondria] + H2O2 [mitochondria] + NADH [mitochondria] + PPi [mitochondria] + propanoyl-CoA [mitochondria] | several | - | HADHB | -
(No12) | 1.52877e-07 prot_Q16836 [extracellular] + pmet_HMR_6436 [mitochondria] => 3-carboxy-alpha-chromanol [mitochondria] + AMP [mitochondria] + H2O2 [mitochondria] + NADH [mitochondria] + PPi [mitochondria] + propanoyl-CoA [mitochondria] | several | - | HADH | -
(No13) | 0.00957854 prot_O14975 [extracellular] + pmet_HMR_6436 [mitochondria] => 3-carboxy-alpha-chromanol [mitochondria] + AMP [mitochondria] + H2O2 [mitochondria] + NADH [mitochondria] + PPi [mitochondria] + propanoyl-CoA [mitochondria] | several | - | SLC27A2 | -
(No19) | 1.87688e-05 prot_P42765 [extracellular] + pmet_HMR_6436 [mitochondria] => 3-carboxy-alpha-chromanol [mitochondria] + AMP [mitochondria] + H2O2 [mitochondria] + NADH [mitochondria] + PPi [mitochondria] + propanoyl-CoA [mitochondria] | several | - | ACAA2 | -
(No21) | 8.41751e-07 prot_Q8N9L9 [extracellular] + pmet_HMR_6436 [mitochondria] => 3-carboxy-alpha-chromanol [mitochondria] + AMP [mitochondria] + H2O2 [mitochondria] + NADH [mitochondria] + PPi [mitochondria] + propanoyl-CoA [mitochondria] | several | - | ACOT4 | -
(No22) | 8.41751e-07 prot_Q86TX2 [extracellular] + pmet_HMR_6436 [mitochondria] => 3-carboxy-alpha-chromanol [mitochondria] + AMP [mitochondria] + H2O2 [mitochondria] + NADH [mitochondria] + PPi [mitochondria] + propanoyl-CoA [mitochondria] | several | - | ACOT1 | -
(No1) | 1.87688e-05 prot_P09110 [extracellular] + pmet_HMR_6448 [mitochondria] => 9-carboxy-gamma-tocotrienol [mitochondria] + acetyl-CoA [mitochondria] + AMP [mitochondria] + H2O2 [mitochondria] + NADH [mitochondria] + PPi [mitochondria] | several | - | ACAA1 | -
(No2) | 1.52877e-07 prot_Q99714 [extracellular] + pmet_HMR_6448 [mitochondria] => 9-carboxy-gamma-tocotrienol [mitochondria] + acetyl-CoA [mitochondria] + AMP [mitochondria] + H2O2 [mitochondria] + NADH [mitochondria] + PPi [mitochondria] | several | - | HSD17B10 | -
(No3) | 2.38368e-06 prot_P40939 [extracellular] + pmet_HMR_6448 [mitochondria] => 9-carboxy-gamma-tocotrienol [mitochondria] + acetyl-CoA [mitochondria] + AMP [mitochondria] + H2O2 [mitochondria] + NADH [mitochondria] + PPi [mitochondria] | several | - | HADHA | -
(No5) | 8.41751e-07 prot_O00154 [extracellular] + pmet_HMR_6448 [mitochondria] => 9-carboxy-gamma-tocotrienol [mitochondria] + acetyl-CoA [mitochondria] + AMP [mitochondria] + H2O2 [mitochondria] + NADH [mitochondria] + PPi [mitochondria] | several | - | ACOT7 | -
(No8) | 8.41751e-07 prot_P49753 [extracellular] + pmet_HMR_6448 [mitochondria] => 9-carboxy-gamma-tocotrienol [mitochondria] + acetyl-CoA [mitochondria] + AMP [mitochondria] + H2O2 [mitochondria] + NADH [mitochondria] + PPi [mitochondria] | several | - | ACOT2 | -
(No9) | 4.90167e-08 prot_P30084 [extracellular] + pmet_HMR_6448 [mitochondria] => 9-carboxy-gamma-tocotrienol [mitochondria] + acetyl-CoA [mitochondria] + AMP [mitochondria] + H2O2 [mitochondria] + NADH [mitochondria] + PPi [mitochondria] | several | - | ECHS1 | -
(No12) | 1.87688e-05 prot_P55084 [extracellular] + pmet_HMR_6448 [mitochondria] => 9-carboxy-gamma-tocotrienol [mitochondria] + acetyl-CoA [mitochondria] + AMP [mitochondria] + H2O2 [mitochondria] + NADH [mitochondria] + PPi [mitochondria] | several | - | HADHB | -
(No13) | 1.52877e-07 prot_Q16836 [extracellular] + pmet_HMR_6448 [mitochondria] => 9-carboxy-gamma-tocotrienol [mitochondria] + acetyl-CoA [mitochondria] + AMP [mitochondria] + H2O2 [mitochondria] + NADH [mitochondria] + PPi [mitochondria] | several | - | HADH | -
(No14) | 0.00957854 prot_O14975 [extracellular] + pmet_HMR_6448 [mitochondria] => 9-carboxy-gamma-tocotrienol [mitochondria] + acetyl-CoA [mitochondria] + AMP [mitochondria] + H2O2 [mitochondria] + NADH [mitochondria] + PPi [mitochondria] | several | - | SLC27A2 | -
(No20) | 1.87688e-05 prot_P42765 [extracellular] + pmet_HMR_6448 [mitochondria] => 9-carboxy-gamma-tocotrienol [mitochondria] + acetyl-CoA [mitochondria] + AMP [mitochondria] + H2O2 [mitochondria] + NADH [mitochondria] + PPi [mitochondria] | several | - | ACAA2 | -
(No23) | 8.41751e-07 prot_Q8N9L9 [extracellular] + pmet_HMR_6448 [mitochondria] => 9-carboxy-gamma-tocotrienol [mitochondria] + acetyl-CoA [mitochondria] + AMP [mitochondria] + H2O2 [mitochondria] + NADH [mitochondria] + PPi [mitochondria] | several | - | ACOT4 | -
(No24) | 8.41751e-07 prot_Q86TX2 [extracellular] + pmet_HMR_6448 [mitochondria] => 9-carboxy-gamma-tocotrienol [mitochondria] + acetyl-CoA [mitochondria] + AMP [mitochondria] + H2O2 [mitochondria] + NADH [mitochondria] + PPi [mitochondria] | several | - | ACOT1 | -
(No1) | 1.87688e-05 prot_P09110 [extracellular] + pmet_HMR_6450 [mitochondria] => 7-carboxy-gamma-tocotrienol [mitochondria] + AMP [mitochondria] + H2O2 [mitochondria] + NADH [mitochondria] + PPi [mitochondria] + propanoyl-CoA [mitochondria] | several | - | ACAA1 | -
(No2) | 1.52877e-07 prot_Q99714 [extracellular] + pmet_HMR_6450 [mitochondria] => 7-carboxy-gamma-tocotrienol [mitochondria] + AMP [mitochondria] + H2O2 [mitochondria] + NADH [mitochondria] + PPi [mitochondria] + propanoyl-CoA [mitochondria] | several | - | HSD17B10 | -
(No3) | 2.38368e-06 prot_P40939 [extracellular] + pmet_HMR_6450 [mitochondria] => 7-carboxy-gamma-tocotrienol [mitochondria] + AMP [mitochondria] + H2O2 [mitochondria] + NADH [mitochondria] + PPi [mitochondria] + propanoyl-CoA [mitochondria] | several | - | HADHA | -
(No5) | 8.41751e-07 prot_O00154 [extracellular] + pmet_HMR_6450 [mitochondria] => 7-carboxy-gamma-tocotrienol [mitochondria] + AMP [mitochondria] + H2O2 [mitochondria] + NADH [mitochondria] + PPi [mitochondria] + propanoyl-CoA [mitochondria] | several | - | ACOT7 | -
(No7) | 8.41751e-07 prot_P49753 [extracellular] + pmet_HMR_6450 [mitochondria] => 7-carboxy-gamma-tocotrienol [mitochondria] + AMP [mitochondria] + H2O2 [mitochondria] + NADH [mitochondria] + PPi [mitochondria] + propanoyl-CoA [mitochondria] | several | - | ACOT2 | -
(No8) | 4.90167e-08 prot_P30084 [extracellular] + pmet_HMR_6450 [mitochondria] => 7-carboxy-gamma-tocotrienol [mitochondria] + AMP [mitochondria] + H2O2 [mitochondria] + NADH [mitochondria] + PPi [mitochondria] + propanoyl-CoA [mitochondria] | several | - | ECHS1 | -
(No11) | 1.87688e-05 prot_P55084 [extracellular] + pmet_HMR_6450 [mitochondria] => 7-carboxy-gamma-tocotrienol [mitochondria] + AMP [mitochondria] + H2O2 [mitochondria] + NADH [mitochondria] + PPi [mitochondria] + propanoyl-CoA [mitochondria] | several | - | HADHB | -
(No12) | 1.52877e-07 prot_Q16836 [extracellular] + pmet_HMR_6450 [mitochondria] => 7-carboxy-gamma-tocotrienol [mitochondria] + AMP [mitochondria] + H2O2 [mitochondria] + NADH [mitochondria] + PPi [mitochondria] + propanoyl-CoA [mitochondria] | several | - | HADH | -
(No13) | 0.00957854 prot_O14975 [extracellular] + pmet_HMR_6450 [mitochondria] => 7-carboxy-gamma-tocotrienol [mitochondria] + AMP [mitochondria] + H2O2 [mitochondria] + NADH [mitochondria] + PPi [mitochondria] + propanoyl-CoA [mitochondria] | several | - | SLC27A2 | -
(No19) | 1.87688e-05 prot_P42765 [extracellular] + pmet_HMR_6450 [mitochondria] => 7-carboxy-gamma-tocotrienol [mitochondria] + AMP [mitochondria] + H2O2 [mitochondria] + NADH [mitochondria] + PPi [mitochondria] + propanoyl-CoA [mitochondria] | several | - | ACAA2 | -
(No21) | 8.41751e-07 prot_Q8N9L9 [extracellular] + pmet_HMR_6450 [mitochondria] => 7-carboxy-gamma-tocotrienol [mitochondria] + AMP [mitochondria] + H2O2 [mitochondria] + NADH [mitochondria] + PPi [mitochondria] + propanoyl-CoA [mitochondria] | several | - | ACOT4 | -
(No22) | 8.41751e-07 prot_Q86TX2 [extracellular] + pmet_HMR_6450 [mitochondria] => 7-carboxy-gamma-tocotrienol [mitochondria] + AMP [mitochondria] + H2O2 [mitochondria] + NADH [mitochondria] + PPi [mitochondria] + propanoyl-CoA [mitochondria] | several | - | ACOT1 | -
(No1) | 1.87688e-05 prot_P09110 [extracellular] + pmet_HMR_6451 [mitochondria] => 5-carboxy-gamma-chromanol [mitochondria] + acetyl-CoA [mitochondria] + AMP [mitochondria] + H2O2 [mitochondria] + NADH [mitochondria] + PPi [mitochondria] | several | - | ACAA1 | -
(No2) | 1.52877e-07 prot_Q99714 [extracellular] + pmet_HMR_6451 [mitochondria] => 5-carboxy-gamma-chromanol [mitochondria] + acetyl-CoA [mitochondria] + AMP [mitochondria] + H2O2 [mitochondria] + NADH [mitochondria] + PPi [mitochondria] | several | - | HSD17B10 | -
(No3) | 2.38368e-06 prot_P40939 [extracellular] + pmet_HMR_6451 [mitochondria] => 5-carboxy-gamma-chromanol [mitochondria] + acetyl-CoA [mitochondria] + AMP [mitochondria] + H2O2 [mitochondria] + NADH [mitochondria] + PPi [mitochondria] | several | - | HADHA | -
(No5) | 8.41751e-07 prot_O00154 [extracellular] + pmet_HMR_6451 [mitochondria] => 5-carboxy-gamma-chromanol [mitochondria] + acetyl-CoA [mitochondria] + AMP [mitochondria] + H2O2 [mitochondria] + NADH [mitochondria] + PPi [mitochondria] | several | - | ACOT7 | -
(No8) | 8.41751e-07 prot_P49753 [extracellular] + pmet_HMR_6451 [mitochondria] => 5-carboxy-gamma-chromanol [mitochondria] + acetyl-CoA [mitochondria] + AMP [mitochondria] + H2O2 [mitochondria] + NADH [mitochondria] + PPi [mitochondria] | several | - | ACOT2 | -
(No9) | 4.90167e-08 prot_P30084 [extracellular] + pmet_HMR_6451 [mitochondria] => 5-carboxy-gamma-chromanol [mitochondria] + acetyl-CoA [mitochondria] + AMP [mitochondria] + H2O2 [mitochondria] + NADH [mitochondria] + PPi [mitochondria] | several | - | ECHS1 | -
(No12) | 1.87688e-05 prot_P55084 [extracellular] + pmet_HMR_6451 [mitochondria] => 5-carboxy-gamma-chromanol [mitochondria] + acetyl-CoA [mitochondria] + AMP [mitochondria] + H2O2 [mitochondria] + NADH [mitochondria] + PPi [mitochondria] | several | - | HADHB | -
(No13) | 1.52877e-07 prot_Q16836 [extracellular] + pmet_HMR_6451 [mitochondria] => 5-carboxy-gamma-chromanol [mitochondria] + acetyl-CoA [mitochondria] + AMP [mitochondria] + H2O2 [mitochondria] + NADH [mitochondria] + PPi [mitochondria] | several | - | HADH | -
(No14) | 0.00957854 prot_O14975 [extracellular] + pmet_HMR_6451 [mitochondria] => 5-carboxy-gamma-chromanol [mitochondria] + acetyl-CoA [mitochondria] + AMP [mitochondria] + H2O2 [mitochondria] + NADH [mitochondria] + PPi [mitochondria] | several | - | SLC27A2 | -
(No20) | 1.87688e-05 prot_P42765 [extracellular] + pmet_HMR_6451 [mitochondria] => 5-carboxy-gamma-chromanol [mitochondria] + acetyl-CoA [mitochondria] + AMP [mitochondria] + H2O2 [mitochondria] + NADH [mitochondria] + PPi [mitochondria] | several | - | ACAA2 | -
(No23) | 8.41751e-07 prot_Q8N9L9 [extracellular] + pmet_HMR_6451 [mitochondria] => 5-carboxy-gamma-chromanol [mitochondria] + acetyl-CoA [mitochondria] + AMP [mitochondria] + H2O2 [mitochondria] + NADH [mitochondria] + PPi [mitochondria] | several | - | ACOT4 | -
(No24) | 8.41751e-07 prot_Q86TX2 [extracellular] + pmet_HMR_6451 [mitochondria] => 5-carboxy-gamma-chromanol [mitochondria] + acetyl-CoA [mitochondria] + AMP [mitochondria] + H2O2 [mitochondria] + NADH [mitochondria] + PPi [mitochondria] | several | - | ACOT1 | -
(No1) | 1.87688e-05 prot_P09110 [extracellular] + pmet_HMR_6453 [mitochondria] => AMP [mitochondria] + gamma-carboxyethyl-hydroxychroman [mitochondria] + H2O2 [mitochondria] + NADH [mitochondria] + PPi [mitochondria] + propanoyl-CoA [mitochondria] | several | - | ACAA1 | -
(No2) | 1.52877e-07 prot_Q99714 [extracellular] + pmet_HMR_6453 [mitochondria] => AMP [mitochondria] + gamma-carboxyethyl-hydroxychroman [mitochondria] + H2O2 [mitochondria] + NADH [mitochondria] + PPi [mitochondria] + propanoyl-CoA [mitochondria] | several | - | HSD17B10 | -
(No3) | 2.38368e-06 prot_P40939 [extracellular] + pmet_HMR_6453 [mitochondria] => AMP [mitochondria] + gamma-carboxyethyl-hydroxychroman [mitochondria] + H2O2 [mitochondria] + NADH [mitochondria] + PPi [mitochondria] + propanoyl-CoA [mitochondria] | several | - | HADHA | -
(No5) | 8.41751e-07 prot_O00154 [extracellular] + pmet_HMR_6453 [mitochondria] => AMP [mitochondria] + gamma-carboxyethyl-hydroxychroman [mitochondria] + H2O2 [mitochondria] + NADH [mitochondria] + PPi [mitochondria] + propanoyl-CoA [mitochondria] | several | - | ACOT7 | -